Histidine metabolism in an organism or community that the file does not name
Subsystem of iRC1080 (opencobra/m_model_collection), a genome-scale metabolic model of an organism or community that the file does not name. It holds 14 reactions and 9 genes.
The model file names no subsystems; reactions are grouped by the subsystem or pathway that their identifiers have in BiGG, VMH, KEGG or MetaCyc, so a group may be only a fragment of its pathway.

reaction | equation | compartment | EC | gene rule | PMID
AOOAh: 5-Amino-2-oxopentanoate:2-oxoglutarate aminotransferase, chloroplast | 2-Oxoglutarate + L-Histidinol phosphate ⇌ L-Glutamate + 3-(Imidazol-4-yl)-2-oxopropyl phosphate | chloroplast | 2.6.1.9 | CRv4_Au5.s1.g2264.t1 | -
HP: histidinol-phosphatase, cytosol | H2O + H+ + L-Histidinol phosphate → Phosphate + L-Histidinol | cytosol | 3.1.3.15 | - | -
HDH: histidinol dehydrogenase, cytosol | H2O + 2 Nicotinamide adenine dinucleotide + L-Histidinol → 4 H+ + 2 Nicotinamide adenine dinucleotide - reduced + L-Histidine | cytosol | 1.1.1.23 | CRv4_Au5.s2.g8352.t1 | -
HDC: histidine decarboxylase | 2 H+ + L-Histidine → CO2 + Histamine | cytosol | 4.1.1.22, 4.1.1.28 | CRv4_Au5.s1.g1730.t1 | -
AO: amine oxidase | H2O + Histamine + O2 → Imidazole-4-acetaldehyde + H+ + Ammonium + Hydrogen peroxide | cytosol | 1.4.3.22, 1.4.3.6 | CRv4_Au5.s13.g4519.t1 | -
HISD: histidase | L-Histidine → Urocanate + Ammonium | cytosol | - | CRv4_Au5.s2.g9642.t1 | -
URCN: urocanase | H2O + Urocanate → H+ + 4-Imidazolone-5-propanoate | cytosol | 4.2.1.49 | - | -
HPh: histidinol-phosphatase, chloroplast | H2O + L-Histidinol phosphate → Phosphate + L-Histidinol | chloroplast | 3.1.3.15 | - | -
HDHh: histidinol dehydrogenase, chloroplast | H2O + L-Histidinol + 2 Nicotinamide adenine dinucleotide → 3 H+ + L-Histidine + 2 Nicotinamide adenine dinucleotide - reduced | chloroplast | 1.1.1.23 | CRv4_Au5.s2.g8352.t1 | -
PRADPh: phosphoribosyl-ATP diphosphatase, chloroplast | H2O + 1-(5-Phosphoribosyl)-ATP → 4 H+ + Diphosphate + 1-(5-Phosphoribosyl)-AMP | chloroplast | 3.6.1.31 | CRv4_Au5.s13.g4599.t1 | -
PRACHh: phosphoribosyl-AMP cyclohydrolase, chloroplast | H2O + 1-(5-Phosphoribosyl)-AMP → 1-(5-Phosphoribosyl)-5-[(5-phosphoribosylamino)methylideneamino]imidazole-4-carboxamide | chloroplast | 3.5.4.19 | CRv4_Au5.s13.g4599.t1 | -
PRICIh: 1-(5-phosphoribosyl)-5-[(5-phosphoribosylamino)methylideneamino]imidazole-4-carboxamide isomerase, chloroplast | 1-(5-Phosphoribosyl)-5-[(5-phosphoribosylamino)methylideneamino]imidazole-4-carboxamide → 5-[(5-phospho-1-deoxyribulos-1-ylamino)methylideneamino]-1-(5-phosphoribosyl)imidazole-4-carboxamide | chloroplast | 5.3.1.16 | CRv4_Au5.s11.g2709.t1 or CRv4_Au5.s12.g2979.t1 | -
IMGPSh: imizadole glycerol phosphate synthase, chloroplast | L-Glutamine + 5-[(5-phospho-1-deoxyribulos-1-ylamino)methylideneamino]-1-(5-phosphoribosyl)imidazole-4-carboxamide → H+ + D-erythro-1-(Imidazol-4-yl)glycerol 3-phosphate + L-Glutamate + 5-Amino-1-(5-Phospho-D-ribosyl)imidazole-4-carboxamide | chloroplast | 2.4.2.-, 4.1.3.-, 4.3.2. | CRv4_Au5.s11.g2709.t1 | -
IGPDh: imidazoleglycerol-phosphate dehydratase, chloroplast | D-erythro-1-(Imidazol-4-yl)glycerol 3-phosphate → H2O + 3-(Imidazol-4-yl)-2-oxopropyl phosphate | chloroplast | 4.2.1.19 | CRv4_Au5.s2.g8877.t1 | -